AGORA2 Escherichia coli H120, a genome-scale metabolic model of Escherichia coli H120: subsystems with one or two reactions

Zeatin biosynthesis
- ATP + Dimethylallyl diphosphate + H+ <=> Isopentenyladenosine-5-triphosphate + Diphosphate in the cytosol. 2-Isopentenyl-diphosphate:ATP delta2-isopentenyltransferase, encoded by EREG_RS15660 or WP_000764731.1.
- ADP + Dimethylallyl diphosphate + H+ <=> Isopnetenyladenosine-5-diphosphate + Diphosphate in the cytosol. 2-Isopentenyl-diphosphate:ADP delta2-isopentenyltransferase, encoded by WP_000764731.1 or EREG_RS15660.

Toluene degradation
- (Hydroxymethylphenyl)succinyl-CoA + NAD+ <=> Benzoylsuccinyl-CoA + H+ + NADH in the cytosol. (3S)-3-Hydroxyacyl-CoA:NAD+ oxidoreductase, encoded by EREG_RS06010 or EREG_RS01835.
- 4-Methylmuconolactone <=> 3-Methylmuconolactone in the cytosol. 4-Carboxymethyl-4-methylbut-2-en-1,4-olide methylmutase, encoded by WP_001295318.1.

Carbon fixation pathways in prokaryotes
- 3-hydroxypropanoyl-CoA(4-) <=> H2O + acryloyl-CoA(4-) in the cytosol. 3-Hydroxypropionyl-CoA hydro-lyase, encoded by EREG_RS01835 or EREG_RS06010.

Glycine, serine and threonine metabolism
- 2-Aminobut-2-enoate + H2O <=> 2-Oxobutanoate + Ammonium in the cytosol. 2-Aminobut-2-enoate aminohydrolase (spontaneous), encoded by EREG_RS22175.

Atrazine degradation
- Biuret + H2O <=> Allophanate + Ammonium in the cytosol. biuret amidohydrolase, encoded by EREG_RS03490 or WP_000114984.1.
- Biuret + H2O + H+ <=> CO2 + Ammonium + Urea in the cytosol. Biuret amidohydrolase, encoded by EREG_RS03490 or WP_000114984.1.

Transport, extracellular
- Benzamide [extracellular space] <=> Benzamide [periplasm]. Benzamide diffusion extracellular to periplasm, no gene assigned.

C5-branched dibasic acid metabolism
- (3S)-Citryl-CoA <=> Acetyl-CoA + H+ + Oxaloacetate in the cytosol. (3S)-citryl-CoA oxaloacetate-lyase (acetyl-CoA-forming), encoded by WP_000478703.1 or EREG_RS18270.

Oxidative phosphorylation
- 2 Ferrocytochrome C + Hydrogen peroxide + 2 H+ => 2 Ferricytochrome c + 2 H2O in the cytosol. Cytochrome c peroxidase (EC 1.11.1.5), encoded by WP_000784821.1.
- H2O + Diphosphate => H+ + 2 phosphate in the cytosol. Inorganic Diphosphatase (EC 3.6.1.1), encoded by EREG_RS11560 or WP_000055072.1.

Steroid metabolism
- 25(S)-trihydroxycoprostanoyl-CoA + NAD+ <=> 3a,7a-Dihydroxy-5b-24-oxocholestanoyl-CoA + H+ + NADH in the cytosol. 3alpha,7alpha,24-trihydroxy-5beta-cholestanoyl-CoA oxidoreductase (NAD), encoded by EREG_RS06010 or EREG_RS01835.
- 11-deoxycorticosterone <=> 20-Hydroxy-3-oxopregn-4-en-21-al in the cytosol. 11-Deoxycorticosterone ketol-isomerase, encoded by EREG_RS13755 or WP_000700892.1.

Biosynthesis of siderophore group nonribosomal peptides
- H2O + Isochorismate => 2,3-Dihydro-2,3-dihydroxybenzoate + Pyruvate in the cytosol. isochorismatase (EC 3.3.2.1), encoded by EREG_RS07675 or WP_001007137.1.
- 2,3-Dihydro-2,3-dihydroxybenzoate + NAD+ <=> 2,3-Dihydroxybenzoate + H+ + NADH in the cytosol. 2,3-dihydro-2,3-dihydroxybenzoate dehydrogenase (EC 1.3.1.28), encoded by EREG_RS07670.

Polyketide sugar unit biosynthesis
- CDP-4-dehydro-3-6-dideoxy-D-glucose + H2O + NAD+ <=> CDP-4-dehydro-6-deoxy-D-glucose + H+ + NADH in the cytosol. CDP-4-dehydro-3,6-dideoxy-D-glucose:NAD+ 3-oxydoreductase, encoded by WP_000667063.1.
- CDP-4-dehydro-3-6-dideoxy-D-glucose + H2O + NADP+ <=> CDP-4-dehydro-6-deoxy-D-glucose + H+ + NADPH in the cytosol. CDP-4-dehydro-3,6-dideoxy-D-glucose:NADP+ 3-oxydoreductase, encoded by WP_000667063.1.

Nicotine degradation
- 2,3-Dimethylmalate <=> Propionate + Pyruvate in the cytosol. 2,3-Dimethylmalate pyruvate-lyase, encoded by WP_000639996.1.

Primary amine metabolism
- FAD + H2O + trimethylamine => FADH2 + H+ + Trimethylamine N-oxide in the cytosol. NADH:trimethylamine-N-oxide oxidoreductase, irreversible, encoded by EREG_RS17525 or EREG_RS21960.
- 2 H+ + NADH + Trimethylamine N-oxide => H2O + NAD+ + trimethylamine in the cytosol. NADH:trimethylamine-N-oxide oxidorductase, irreversible, encoded by EREG_RS21960 or EREG_RS17525.

Diterpenoid biosynthesis
- 2-Oxoglutarate + Gibberellin A9 + O2 <=> CO2 + Gibberellin A4 + Succinate in the cytosol. (Gibberellin-9),2-oxoglutarate:oxygen oxidoreductase (3beta-hydroxylating), encoded by WP_000004049.1.
- 2-Oxoglutarate + Gibberellin 20 + O2 => CO2 + Gibberellin 1 + Succinate in the cytosol. (Gibberellin-20),2-oxoglutarate:oxygen oxidoreductase (3beta-hydroxylating), encoded by WP_000004049.1.

Heparan sulfate degradation
- H2O + Lactulose => D-Fructose + D-Galactose in the cytosol. B-galactosidase (Lactulose), encoded by 656383.3.3125_12.peg.

tRNA Charging
- L-Glutamyl-tRNA(Glu) + H+ + NADPH => L-Glutamate 1-semialdehyde + NADP+ + tRNA (Glu) in the cytosol. glutamyl-tRNA reductase (EC 1.2.1.70), encoded by EREG_RS18725 or WP_000173200.1.
- ATP + L-glutamate + tRNA (Glu) => AMP + L-Glutamyl-tRNA(Glu) + Diphosphate in the cytosol. Glutamyl-tRNA synthetase (EC 6.1.1.17), encoded by EREG_RS05795.

Glycosphingolipid metabolism
- gibberellin A1(1-) + H2O => GA2 + D-Galactose in the cytosol. Beta-Galactosidase (EC 3.2.1.23), encoded by EREG_RS08760.

Arachidonic acid metabolism
- 5(S)-HPETE(1-) + 2 Reduced glutathione => 5(S)-HETE + Oxidized glutathione + H2O in the cytosol. Glutathione Peroxidase (EC 1.11.1.9), encoded by EREG_RS21175 or WP_001154187.1.

Taurine and hypotaurine metabolism
- L-cysteate(1-) + H+ => CO2 + Taurine in the cytosol. 3-Sulfoalanine Carboxy-Lyase (EC 4.1.1.15, 4.1.1.29), encoded by WP_000978647.1 or WP_001295380.1.
- L-arginine + Taurine <=> Ornithine + Taurocyamine in the cytosol. L-arginine:taurine amidinotransferase, encoded by EREG_RS16685 or EREG_RS00740 or EREG_RS10570 or EREG_RS05545.

Histone phosphorylation
- Protein serine <=> [Protein]-D-serine in the cytosol. [Protein]-L-serine epimerase, encoded by WP_000201827.1 or EREG_RS00840.
- ATP + Protein histidine => ADP + H+ + Protein N-pros-phosphohistidine in the cytosol. ATP:protein-L-histidine N(pi)-phosphotransferase, encoded by EREG_RS06220 or WP_000095707.1 or EREG_RS15360.

Limonene and pinene degradation
- cis-2-Methyl-5-isopropylhexa-2,5-dienal + H2O + NAD+ <=> cis-2-Methyl-5-isopropylhexa-2,5-dienoic acid + 2 H+ + NADH in the cytosol. cis-2-Methyl-5-isopropylhexa-2,5-dienal dehydrogenase, encoded by WP_000799956.1 or EREG_RS04135 or WP_001289162.1.
- H2O + NAD+ + trans-2-Methyl-5-isopropylhexa-2,5-dienal <=> 2 H+ + NADH + trans-2-Methyl-5-isopropylhexa-2,5-dienoic acid in the cytosol. trans-2-Methyl-5-isopropylhexa-2,5-dienal dehydrogenase, encoded by WP_001289162.1 or EREG_RS04135 or WP_000799956.1.

Naphthalene degradation
- 2-Methylnaphthalene + Fumarate => Naphthyl-2-methyl-succinic acid in the cytosol. Spore photoproduct lyase (EC 4.1.99.-), encoded by WP_001076983.1.
- Naphthyl-2-methyl-succinic acid + Succinyl-CoA <=> Naphthyl-2-methyl-succinyl-CoA + Succinate in the cytosol. Acetyl-CoA:acetoacetyl-CoA transferase, alpha subunit (EC 2.8.3.8) (EC 2.8.3.-), encoded by EREG_RS21095 and EREG_RS21095.

D-Arginine and D-ornithine metabolism
- Ornithine <=> D-ornithinium(1+) in the cytosol. Ornithine racemase, encoded by EREG_RS06010 or EREG_RS01835.

Cyanoamino acid metabolism
- (Z)-Phenylacetaldehyde oxime <=> Benzyl cyanide + H2O in the cytosol. (Z)-phenylacetaldehyde-oxime hydro-lyase, encoded by EREG_RS12395 or WP_000197840.1 or EREG_RS18620.

CoA catabolism
- H2O + pantetheine => cysteaminium + (R)-Pantothenate in the cytosol. (R)-Pantetheine Amidohydrolase (EC 3.5.1.92), encoded by EREG_RS21325 or WP_000368519.1.
- N-[(R)-pantothenoyl]-L-cysteinate + ATP <=> N-((R)-4-Phosphopantothenoyl)-L-cysteine + ADP + H+ in the cytosol. ATP:Pantothenate 4-Phosphotransferase (EC 2.7.1.33), encoded by EREG_RS00515.

Lipoate metabolism
- ATP + Lipoate <=> lipoyl-AMP(1-) + Diphosphate in the cytosol. RE1944 (EC 2.3.1.65), encoded by EREG_RS10685 or EREG_RS10680.

Carbon fixation in photosynthetic organisms
- H2O + Sedoheptulose 1,7-bisphosphate => phosphate + Sedoheptulose 7-phosphate in the cytosol. Sedoheptulose 1,7-bisphosphate 1-phosphohydrolase, encoded by EREG_RS22620.

Isoquinoline alkaloid biosynthesis
- S-Adenosyl-L-methionine + Phospholipid olefinic fatty acid <=> S-Adenosyl-L-homocysteine + H+ + Phospholipid methylene fatty acid in the cytosol. S-Adenosyl-L-methionine:unsaturated-phospholipid methyltransferase, encoded by EREG_RS01785.

Selenoamino acid metabolism
- H2O + Se-Adenosylselenohomocysteine => Adenosine + Selenohomocysteine in the cytosol. Se-Adenosylselenohomocysteine Hydrolase (EC 3.3.1.1), encoded by WP_001007137.1.
- ATP + H2O + Selenide => AMP + phosphate + Selenophosphate in the cytosol. Selenophosphate Synthase (EC 2.7.9.3), encoded by WP_001297658.1 or WP_000371934.1.

Bile acid synthesis
- NAD+ + 5beta-cholestane-3alpha,7alpha,26-triol <=> H+ + NADH + 3alpha,7alpha-dihydroxy-5beta-cholestan-26-al in the cytosol. Alcohol Dehydrogenase Bile Acid Biosynthesis, encoded by EREG_RS18870 or EREG_RS19920 or EREG_RS04900 or EREG_RS08840 or WP_000737334.1 or EREG_RS11395 or WP_001443420.1.